A KEGG organism pathway
Organism: Acinetobacter zhairuonensis (Prokaryotes > Bacteria > other Gammaproteobacteria > Acinetobacter)
Projected from a reference pathway through KEGG orthologs, so not all of it need apply to this organism.
Only part of this genome's gene assignments is listed here.

## Reaction sequence 1 (genes listed for only part of it)
Step 1: UDP <=> dUDP. Reaction R02018.
Step 2: dUDP <=> dUTP. ATP + dUDP <=> ADP + dUTP (R02331, EC 2.7.4.6). Catalysed by nucleoside-diphosphate kinase: ndk (ACJQW4_07560).
Step 3: dUTP => dUMP. dUTP + H2O <=> dUMP + Diphosphate (R02100, EC 3.6.1.23). Catalysed by dUTP diphosphatase: dut (ACJQW4_08630).
Step 4: dUMP => dTMP. Reaction R02101 or R06613.
Step 5: dTMP => dTDP. ATP + dTMP <=> ADP + dTDP (R02094, EC 2.7.4.9). Catalysed by dTMP kinase: tmk (ACJQW4_10365).
Step 6: dTDP <=> dTTP. ATP + dTDP <=> ADP + dTTP (R02093, EC 2.7.4.6). Catalysed by nucleoside-diphosphate kinase: ndk.

## Reaction sequence 2 (genes listed for only part of it)
Step 1: IMP => N6-(1,2-Dicarboxyethyl)-AMP. Reaction R01135.
Step 2: N6-(1,2-Dicarboxyethyl)-AMP => AMP. N6-(1,2-Dicarboxyethyl)-AMP <=> Fumarate + AMP (R01083, EC 4.3.2.2). Catalysed by adenylosuccinate lyase: purB (ACJQW4_10595).
Step 3: AMP <=> ADP. Reaction R00127 or R00333.
Step 4: ADP <=> ATP. ATP + NDP <=> ADP + Nucleoside triphosphate (R00331, EC 2.7.4.6). Catalysed by nucleoside-diphosphate kinase: ndk.

## Reaction sequence 3 (genes listed for only part of it)
Step 1: IMP => Xanthosine 5'-phosphate. IMP + NAD+ + H2O <=> Xanthosine 5'-phosphate + NADH + H+ (R01130, EC 1.1.1.205). Catalysed by IMP dehydrogenase: guaB (ACJQW4_05855).
Step 2: Xanthosine 5'-phosphate => GMP. ATP + Xanthosine 5'-phosphate + Ammonia <=> AMP + Diphosphate + GMP (R01230, EC 6.3.5.2). Catalysed by GMP synthase (glutamine-hydrolysing): guaA (ACJQW4_04590). Alternatively: ATP + Xanthosine 5'-phosphate + L-Glutamine + H2O <=> AMP + Diphosphate + GMP + L-Glutamate (R01231, EC 6.3.5.2). Catalysed by GMP synthase (glutamine-hydrolysing): guaA.
Step 3: GMP <=> GDP. Reaction R00332.
Step 4: GDP <=> GTP. ATP + GDP <=> ADP + GTP (R00330, EC 2.7.4.6). Catalysed by nucleoside-diphosphate kinase: ndk.

## Reaction sequence 4 (genes listed for only part of it)
Step 1: ADP => dADP. Reaction R02017.
Step 2: dADP <=> dATP. ATP + dADP <=> ADP + dATP (R01137, EC 2.7.4.6). Catalysed by nucleoside-diphosphate kinase: ndk.
Step 3: New starting compound: GDP => dGDP. Reaction R02019.
Step 4: dGDP <=> dGTP. ATP + dGDP <=> ADP + dGTP (R01857, EC 2.7.4.6). Catalysed by nucleoside-diphosphate kinase: ndk.
Step 5: New starting compound: CDP => dCDP. Reaction R02024.
Step 6: dCDP <=> dCTP. ATP + dCDP <=> ADP + dCTP (R02326, EC 2.7.4.6). Catalysed by nucleoside-diphosphate kinase: ndk.
Step 7: New starting compound: UDP <=> dUDP. Reaction R02018.
Step 8: dUDP <=> dUTP. Reaction R02331 (ndk), as in step 2 of reaction sequence 1.

## Reaction sequence 5 (genes listed for only part of it)
Step 1: UMP <=> UDP. ATP + UMP <=> ADP + UDP (R00158, EC 2.7.4.22). Catalysed by uridylate kinase: pyrH (ACJQW4_15145).
Step 2: UDP <=> UTP. ATP + UDP <=> ADP + UTP (R00156, EC 2.7.4.6). Catalysed by nucleoside-diphosphate kinase: ndk.
Step 3: UTP => CTP. Reaction R00571 or R00573.
Step 4: CTP <=> CDP. ATP + CDP <=> ADP + CTP (R00570, EC 2.7.4.6). Catalysed by nucleoside-diphosphate kinase: ndk.

## Further reactions
IMP => Inosine. IMP + H2O <=> Inosine + Orthophosphate (R01126, EC 3.1.3.5). Catalysed by 5'/3'-nucleotidase: surE (ACJQW4_10650).
AMP => Adenosine. AMP + H2O <=> Adenosine + Orthophosphate (R00183, EC 3.1.3.5). Catalysed by 5'/3'-nucleotidase: surE.
GMP => Guanosine. GMP + H2O <=> Guanosine + Orthophosphate (R01227, EC 3.1.3.5). Catalysed by 5'/3'-nucleotidase: surE.
Hypoxanthine => IMP. IMP + Diphosphate <=> Hypoxanthine + 5-Phospho-alpha-D-ribose 1-diphosphate (R01132, EC 2.4.2.8). Catalysed by hypoxanthine phosphoribosyltransferase: hpt (ACJQW4_05225).
dGMP => Deoxyguanosine. dGMP + H2O <=> Deoxyguanosine + Orthophosphate (R01968, EC 3.1.3.5). Catalysed by 5'/3'-nucleotidase: surE.
Guanine => GMP. GMP + Diphosphate <=> Guanine + 5-Phospho-alpha-D-ribose 1-diphosphate (R01229, EC 2.4.2.8). Catalysed by hypoxanthine phosphoribosyltransferase: hpt.
Uracil => UMP. UMP + Diphosphate <=> Uracil + 5-Phospho-alpha-D-ribose 1-diphosphate (R00966, EC 2.4.2.9). Catalysed by uracil phosphoribosyltransferase: upp (ACJQW4_01545).
UMP => Uridine. UMP + H2O <=> Uridine + Orthophosphate (R00963, EC 3.1.3.5). Catalysed by 5'/3'-nucleotidase: surE.
CMP => Cytidine. CMP + H2O <=> Cytidine + Orthophosphate (R00511, EC 3.1.3.5). Catalysed by 5'/3'-nucleotidase: surE.
dUMP => dUDP. ATP + dUMP <=> ADP + dUDP (R02098, EC 2.7.4.9). Catalysed by dTMP kinase: tmk.
dUMP => Deoxyuridine. dUMP + H2O <=> Deoxyuridine + Orthophosphate (R02102, EC 3.1.3.5). Catalysed by 5'/3'-nucleotidase: surE.
dCMP => Deoxycytidine. dCMP + H2O <=> Deoxycytidine + Orthophosphate (R01664, EC 3.1.3.5). Catalysed by 5'/3'-nucleotidase: surE.
dCTP => dUTP. dCTP + H2O <=> dUTP + Ammonia (R02325, EC 3.5.4.13). Catalysed by dCTP deaminase: dcd (ACJQW4_08950).
dTMP => Thymidine. dTMP + H2O <=> Thymidine + Orthophosphate (R01569, EC 3.1.3.5). Catalysed by 5'/3'-nucleotidase: surE.
dTTP => dTMP. dTTP + H2O <=> dTMP + Diphosphate (R11323, EC 3.6.1.9). Catalysed by nucleoside triphosphate diphosphatase: mazG (ACJQW4_08075).
Xanthine => Xanthosine 5'-phosphate. Xanthosine 5'-phosphate + Diphosphate <=> Xanthine + 5-Phospho-alpha-D-ribose 1-diphosphate (R02142, EC 2.4.2.8). Catalysed by hypoxanthine phosphoribosyltransferase: hpt.
Xanthosine 5'-phosphate => Xanthosine. Xanthosine 5'-phosphate + H2O <=> Xanthosine + Orthophosphate (R02719, EC 3.1.3.5). Catalysed by 5'/3'-nucleotidase: surE.
ATP => AMP. ATP + H2O <=> AMP + Diphosphate (R00087, EC 3.6.1.9). Catalysed by nucleoside triphosphate diphosphatase: mazG.
GTP => GMP. GTP + H2O <=> GMP + Diphosphate (R00426, EC 3.6.1.9). Catalysed by nucleoside triphosphate diphosphatase: mazG.
UTP => UMP. UTP + H2O <=> UMP + Diphosphate (R00662, EC 3.6.1.9). Catalysed by nucleoside triphosphate diphosphatase: mazG.
CTP => CMP. CTP + H2O <=> CMP + Diphosphate (R00515, EC 3.6.1.9). Catalysed by nucleoside triphosphate diphosphatase: mazG.
XTP => Xanthosine 5'-phosphate. XTP + H2O <=> Xanthosine 5'-phosphate + Diphosphate (R02720, EC 3.6.1.66). Catalysed by XTP/dITP diphosphohydrolase: rdgB (ACJQW4_02830).
dIDP <=> dITP. ATP + dIDP <=> ADP + dITP (R03530, EC 2.7.4.6). Catalysed by nucleoside-diphosphate kinase: ndk.
dITP => 2'-Deoxyinosine 5'-phosphate. dITP + H2O <=> 2'-Deoxyinosine 5'-phosphate + Diphosphate (R03531, EC 3.6.1.66). Catalysed by XTP/dITP diphosphohydrolase: rdgB.
2'-Deoxyinosine 5'-phosphate => Deoxyinosine. 2'-Deoxyinosine 5'-phosphate + H2O <=> Deoxyinosine + Orthophosphate (R12958, EC 3.1.3.5). Catalysed by 5'/3'-nucleotidase: surE.
IDP <=> ITP. ATP + IDP <=> ADP + ITP (R00722, EC 2.7.4.6). Catalysed by nucleoside-diphosphate kinase: ndk.
dAMP => Deoxyadenosine. dAMP + H2O <=> Deoxyadenosine + Orthophosphate (R02088, EC 3.1.3.5). Catalysed by 5'/3'-nucleotidase: surE.

The pathway described above: Nucleotide metabolism - Acinetobacter zhairuonensis
KEGG pathway azu01232
Class: Pathway map

## Modules complete in this genome
Adenine ribonucleotide biosynthesis, IMP => ADP,ATP (M00049)
Pyrimidine deoxyribonucleotide biosynthesis, UDP => dTTP (M00938)
